# Carbon metabolism - Agromyces mangrovi Wang et al. 2018
KEGG pathway amav01200
Organism: Agromyces mangrovi Wang et al. 2018 (Prokaryotes > Bacteria > Actinomycetota > Agromyces)
Genes are placed on KEGG's reference pathway by orthology. The organism may not use every step.
Class: Pathway map

Carbon metabolism is the most basic aspect of life. This map presents an overall view of central carbon metabolism, where the number of carbons is shown for each compound denoted by a circle, excluding a cofactor (CoA, CoM, THF, or THMPT) that is replaced by an asterisk. The map contains carbon utilization pathways of glycolysis (map00010), pentose phosphate pathway (map00030), and citrate cycle (map00020), and six known carbon fixation pathways (map00710 and map00720) as well as some pathways of methane metabolism (map00680). The six carbon fixation pathways are: (1) reductive pentose phosphate cycle (Calvin cycle) in plants and cyanobacteria that perform oxygenic photosynthesis, (2) reductive citrate cycle in photosynthetic green sulfur bacteria and some chemolithoautotrophs, (3) 3-hydroxypropionate bi-cycle in photosynthetic green nonsulfur bacteria, two variants of 4-hydroxybutyrate pathways in Crenarchaeota called (4) hydroxypropionate-hydroxybutyrate cycle and (5) dicarboxylate-hydroxybutyrate cycle, and (6) reductive acetyl-CoA pathway in methanogenic bacteria.

## Pentose phosphate pathway (Pentose phosphate cycle) (module M00004, complete in this genome)
1. beta-D-Glucose 6-phosphate => D-Glucono-1,5-lactone 6-phosphate. beta-D-Glucose 6-phosphate + NADP+ <=> D-Glucono-1,5-lactone 6-phosphate + NADPH + H+ (R02736, EC 1.1.1.363, 1.1.1.49). Catalysed by glucose-6-phosphate 1-dehydrogenase: zwf_1 (GCM10025877_05340), zwf_2 (GCM10025877_34040). Alternatively: beta-D-Glucose 6-phosphate + NAD+ <=> D-Glucono-1,5-lactone 6-phosphate + NADH + H+ (R10907, EC 1.1.1.363). Catalysed by glucose-6-phosphate 1-dehydrogenase: zwf_1, zwf_2.
2. D-Glucono-1,5-lactone 6-phosphate => 6-Phospho-D-gluconate. D-Glucono-1,5-lactone 6-phosphate + H2O <=> 6-Phospho-D-gluconate (R02035, EC 3.1.1.31). Catalysed by 6-phosphogluconolactonase: pgl (GCM10025877_34060); 6-phosphogluconolactonase: GCM10025877_05940.
3. 6-Phospho-D-gluconate => D-Ribulose 5-phosphate. 6-Phospho-D-gluconate + NADP+ <=> D-Ribulose 5-phosphate + CO2 + NADPH + H+ (R01528, EC 1.1.1.44). Catalysed by 6-phosphogluconate dehydrogenase: gnd_1 (GCM10025877_04840), gnd_2 (GCM10025877_15840). Alternatively: 6-Phospho-D-gluconate + NAD+ <=> D-Ribulose 5-phosphate + CO2 + NADH + H+ (R10221, EC 1.1.1.343). Catalysed by 6-phosphogluconate dehydrogenase: gnd_1, gnd_2.
4. D-Ribulose 5-phosphate <=> D-Xylulose 5-phosphate (R01529, EC 5.1.3.1). Catalysed by ribulose-phosphate 3-epimerase: GCM10025877_34410.
5. From the product of step 3: D-Ribulose 5-phosphate <=> D-Ribose 5-phosphate. D-Ribose 5-phosphate <=> D-Ribulose 5-phosphate (R01056, EC 5.3.1.6). Catalysed by ribose 5-phosphate isomerase B: GCM10025877_00880, GCM10025877_18520.
6. D-Ribose 5-phosphate + D-Xylulose 5-phosphate <=> Sedoheptulose 7-phosphate + D-Glyceraldehyde 3-phosphate. Sedoheptulose 7-phosphate + D-Glyceraldehyde 3-phosphate <=> D-Ribose 5-phosphate + D-Xylulose 5-phosphate (R01641, EC 2.2.1.1). Catalysed by transketolase: tktA (GCM10025877_34010).
7. Sedoheptulose 7-phosphate + D-Glyceraldehyde 3-phosphate <=> D-Erythrose 4-phosphate + D-Fructose 6-phosphate (R08575, EC 2.2.1.2). Catalysed by transaldolase: talA (GCM10025877_34020).
8. D-Erythrose 4-phosphate + D-Xylulose 5-phosphate <=> D-Fructose 6-phosphate + D-Glyceraldehyde 3-phosphate. D-Fructose 6-phosphate + D-Glyceraldehyde 3-phosphate <=> D-Erythrose 4-phosphate + D-Xylulose 5-phosphate (R01067, EC 2.2.1.1). Catalysed by transketolase: tktA.
9. D-Fructose 6-phosphate <=> alpha-D-Glucose 6-phosphate. alpha-D-Glucose 6-phosphate <=> D-Fructose 6-phosphate (R13199, EC 5.3.1.9). Catalysed by glucose-6-phosphate isomerase: pgi (GCM10025877_34030).
10. alpha-D-Glucose 6-phosphate <=> beta-D-Glucose 6-phosphate (R02739, EC 5.3.1.9). Catalysed by glucose-6-phosphate isomerase: pgi.

## Glycolysis (Embden-Meyerhof pathway), glucose => pyruvate (module M00001, complete in this genome)
1. alpha-D-Glucose => alpha-D-Glucose 6-phosphate. ATP + alpha-D-Glucose <=> ADP + alpha-D-Glucose 6-phosphate (R01786, EC 2.7.1.2). Catalysed by glucokinase: GCM10025877_07030, glk (GCM10025877_21350), GCM10025877_21400, GCM10025877_29290, GCM10025877_31350. Alternatively: Polyphosphate + alpha-D-Glucose <=> Polyphosphate + alpha-D-Glucose 6-phosphate (R02189, EC 2.7.1.63). Catalysed by polyphosphate glucokinase: GCM10025877_32420.
2. alpha-D-Glucose 6-phosphate <=> D-Fructose 6-phosphate. Reaction R13199 (pgi), as in step 9 of module M00004.
3. D-Fructose 6-phosphate => D-Fructose 1,6-bisphosphate. ATP + D-Fructose 6-phosphate <=> ADP + D-Fructose 1,6-bisphosphate (R00756, EC 2.7.1.11). Catalysed by ATP-dependent phosphofructokinase / diphosphate-dependent phosphofructokinase: pfkA (GCM10025877_29380).
4. D-Fructose 1,6-bisphosphate <=> Glycerone phosphate + D-Glyceraldehyde 3-phosphate (R01068, EC 4.1.2.13). Catalysed by fructose-bisphosphate aldolase, class II: fba (GCM10025877_04310), GCM10025877_21380.
5. Glycerone phosphate <=> D-Glyceraldehyde 3-phosphate. D-Glyceraldehyde 3-phosphate <=> Glycerone phosphate (R01015, EC 5.3.1.1). Catalysed by triosephosphate isomerase (TIM): GCM10025877_18530, tpiA (GCM10025877_34090).
6. D-Glyceraldehyde 3-phosphate <=> 3-Phospho-D-glyceroyl phosphate. D-Glyceraldehyde 3-phosphate + Orthophosphate + NAD+ <=> 3-Phospho-D-glyceroyl phosphate + NADH + H+ (R01061, EC 1.2.1.12). Catalysed by glyceraldehyde 3-phosphate dehydrogenase (phosphorylating): gapA (GCM10025877_34110).
7. 3-Phospho-D-glyceroyl phosphate <=> 3-Phospho-D-glycerate. ATP + 3-Phospho-D-glycerate <=> ADP + 3-Phospho-D-glyceroyl phosphate (R01512, EC 2.7.2.3). Catalysed by phosphoglycerate kinase: pgk (GCM10025877_34100).
8. 3-Phospho-D-glycerate <=> 2-Phospho-D-glycerate. 2-Phospho-D-glycerate <=> 3-Phospho-D-glycerate (R01518, EC 5.4.2.11). Catalysed by 2,3-bisphosphoglycerate-dependent phosphoglycerate mutase: gpm (GCM10025877_06490).
9. 2-Phospho-D-glycerate <=> Phosphoenolpyruvate. 2-Phospho-D-glycerate <=> Phosphoenolpyruvate + H2O (R00658, EC 4.2.1.11). Catalysed by enolase 1/2/3: eno (GCM10025877_04740).
10. Phosphoenolpyruvate => Pyruvate. ATP + Pyruvate <=> ADP + Phosphoenolpyruvate (R00200, EC 2.7.1.40). Catalysed by pyruvate kinase: GCM10025877_34260.

## Citrate cycle (TCA cycle, Krebs cycle) (module M00009, complete in this genome)
1. Acetyl-CoA + Oxaloacetate <=> Citrate. Citrate + CoA <=> Acetyl-CoA + H2O + Oxaloacetate (R00351, EC 2.3.3.1, 2.3.3.5). Catalysed by citrate synthase: gltA (GCM10025877_03500); 2-methylcitrate synthase: GCM10025877_17880, GCM10025877_29100.
2. Citrate => Isocitrate. Citrate <=> cis-Aconitate + H2O (R01325, EC 4.2.1.3). Catalysed by aconitate hydratase A / 2-methylisocitrate dehydratase: GCM10025877_00620. Then: Isocitrate <=> cis-Aconitate + H2O (R01900, EC 4.2.1.3). Catalysed by aconitate hydratase A / 2-methylisocitrate dehydratase: GCM10025877_00620. Alternatively: Citrate <=> Isocitrate (R01324, EC 4.2.1.3). Catalysed by aconitate hydratase A / 2-methylisocitrate dehydratase: GCM10025877_00620.
3. Isocitrate => 2-Oxoglutarate. Isocitrate + NADP+ <=> Oxalosuccinate + NADPH + H+ (R01899, EC 1.1.1.42). Catalysed by isocitrate dehydrogenase: icd (GCM10025877_07170). Then: Oxalosuccinate <=> 2-Oxoglutarate + CO2 (R00268, EC 1.1.1.42). Catalysed by isocitrate dehydrogenase: icd. Alternatively: Isocitrate + NADP+ <=> 2-Oxoglutarate + CO2 + NADPH + H+ (R00267, EC 1.1.1.42). Catalysed by isocitrate dehydrogenase: icd.
4. 2-Oxoglutarate + Enzyme N6-(lipoyl)lysine => [Dihydrolipoyllysine-residue succinyltransferase] S-succinyldihydrolipoyllysine. 2-Oxoglutarate + Thiamin diphosphate <=> 3-Carboxy-1-hydroxypropyl-ThPP + CO2 (R00621, EC 1.2.4.2). Catalysed by multifunctional 2-oxoglutarate metabolism enzyme: kgd (GCM10025877_27790). Then: 3-Carboxy-1-hydroxypropyl-ThPP + Enzyme N6-(lipoyl)lysine <=> [Dihydrolipoyllysine-residue succinyltransferase] S-succinyldihydrolipoyllysine + Thiamin diphosphate (R03316, EC 1.2.4.2). Catalysed by multifunctional 2-oxoglutarate metabolism enzyme: kgd. Alternatively: 2-Oxoglutarate + Enzyme N6-(lipoyl)lysine <=> [Dihydrolipoyllysine-residue succinyltransferase] S-succinyldihydrolipoyllysine + CO2 (R01700, EC 1.2.4.2). Catalysed by multifunctional 2-oxoglutarate metabolism enzyme: kgd.
5. [Dihydrolipoyllysine-residue succinyltransferase] S-succinyldihydrolipoyllysine => Succinyl-CoA + Enzyme N6-(dihydrolipoyl)lysine. Succinyl-CoA + Enzyme N6-(dihydrolipoyl)lysine <=> CoA + [Dihydrolipoyllysine-residue succinyltransferase] S-succinyldihydrolipoyllysine (R02570, EC 2.3.1.61). Catalysed by multifunctional 2-oxoglutarate metabolism enzyme: kgd.
6. Enzyme N6-(dihydrolipoyl)lysine => Enzyme N6-(lipoyl)lysine. Enzyme N6-(dihydrolipoyl)lysine + NAD+ <=> Enzyme N6-(lipoyl)lysine + NADH + H+ (R07618, EC 1.8.1.4). Catalysed by dihydrolipoyl dehydrogenase: pdhD (GCM10025877_32530).
7. Succinyl-CoA <=> Succinate. ATP + Succinate + CoA <=> ADP + Orthophosphate + Succinyl-CoA (R00405, EC 6.2.1.5). Catalysed by succinyl-CoA synthetase alpha subunit: sucD (GCM10025877_07330); succinyl-CoA synthetase beta subunit: GCM10025877_07350.
8. Succinate <=> Fumarate. Quinone + Succinate <=> Hydroquinone + Fumarate (R02164, EC 1.3.5.1). Catalysed by succinate dehydrogenase flavoprotein subunit: sdhA (GCM10025877_26740); succinate dehydrogenase iron-sulfur subunit: GCM10025877_26730; succinate dehydrogenase cytochrome b subunit: GCM10025877_26760; succinate dehydrogenase membrane anchor subunit: GCM10025877_26750.
9. Fumarate <=> (S)-Malate. (S)-Malate <=> Fumarate + H2O (R01082, EC 4.2.1.2). Catalysed by fumarate hydratase, class II: fumC (GCM10025877_04410).
10. (S)-Malate => Oxaloacetate. (S)-Malate + NAD+ <=> Oxaloacetate + NADH + H+ (R00342, EC 1.1.1.37). Catalysed by malate dehydrogenase: mdh (GCM10025877_09260). Alternatively: (S)-Malate + Quinone <=> Oxaloacetate + Hydroquinone (R00361, EC 1.1.5.4). Catalysed by malate dehydrogenase (quinone): mqo (GCM10025877_26110).

## Methylcitrate cycle (module M00982, complete in this genome)
1. Oxaloacetate + Propanoyl-CoA <=> 2-Methylcitrate. 2-Methylcitrate + CoA <=> Propanoyl-CoA + Oxaloacetate + H2O (R00931, EC 2.3.3.5). Catalysed by 2-methylcitrate synthase: GCM10025877_17880, GCM10025877_29100.
2. 2-Methylcitrate => 2-Methyl-trans-aconitate. Reaction R11263. No gene is listed for this step.
3. 2-Methyl-trans-aconitate => (Z)-But-2-ene-1,2,3-tricarboxylate. Reaction R11264. No gene is listed for this step.
* Alternative to steps 2-3: 2-Methylcitrate => (Z)-But-2-ene-1,2,3-tricarboxylate. 2-Methylcitrate <=> (Z)-But-2-ene-1,2,3-tricarboxylate + H2O (R04424, EC 4.2.1.79). Catalysed by 2-methylcitrate dehydratase: GCM10025877_17850, GCM10025877_29120.
4. (Z)-But-2-ene-1,2,3-tricarboxylate <=> (2S,3R)-3-Hydroxybutane-1,2,3-tricarboxylate. (2S,3R)-3-Hydroxybutane-1,2,3-tricarboxylate <=> (Z)-But-2-ene-1,2,3-tricarboxylate + H2O (R04425, EC 4.2.1.99). Catalysed by aconitate hydratase A / 2-methylisocitrate dehydratase: GCM10025877_00620.
5. (2S,3R)-3-Hydroxybutane-1,2,3-tricarboxylate <=> Succinate. (2S,3R)-3-Hydroxybutane-1,2,3-tricarboxylate <=> Pyruvate + Succinate (R00409, EC 4.1.3.30). Catalysed by isocitrate/methylisocitrate lyase: aceA (GCM10025877_21070); methylisocitrate lyase: GCM10025877_17860, prpB (GCM10025877_29110).
6. Succinate <=> Fumarate. Reaction R02164 (sdhA, GCM10025877_26730, GCM10025877_26760, GCM10025877_26750), as in step 8 of module M00009.
7. Fumarate <=> (S)-Malate. Reaction R01082 (fumC), as in step 9 of module M00009.
8. (S)-Malate => Oxaloacetate. Reaction R00342 (mdh), as in step 10 of module M00009. Alternatively: Reaction R00361 (mqo), as in step 10 of module M00009.

## Glyoxylate cycle (module M00012, complete in this genome)
1. Acetyl-CoA + Oxaloacetate <=> Citrate. Reaction R00351 (gltA, GCM10025877_17880, GCM10025877_29100), as in step 1 of module M00009.
2. Citrate => cis-Aconitate. Reaction R01325 (GCM10025877_00620), as in step 2 of module M00009.
3. cis-Aconitate => Isocitrate. Reaction R01900 (GCM10025877_00620), as in step 2 of module M00009.
4. Isocitrate => Glyoxylate. Isocitrate <=> Succinate + Glyoxylate (R00479, EC 4.1.3.1). Catalysed by isocitrate/methylisocitrate lyase: aceA.
5. Acetyl-CoA + Glyoxylate <=> (S)-Malate. (S)-Malate + CoA <=> Acetyl-CoA + H2O + Glyoxylate (R00472, EC 2.3.3.9). Catalysed by malate synthase: aceB (GCM10025877_21080).
6. (S)-Malate <=> Oxaloacetate. Reaction R00342 (mdh), as in step 10 of module M00009.

## Glycine cleavage system (module M00621, complete in this genome)
1. Glycine + Lipoylprotein <=> [Protein]-S8-aminomethyldihydrolipoyllysine + CO2 (R03425, EC 1.4.4.2). Catalysed by glycine cleavage system P protein (glycine dehydrogenase): gcvP (GCM10025877_03720).
2. [Protein]-S8-aminomethyldihydrolipoyllysine + Tetrahydrofolate <=> Dihydrolipoylprotein + 5,10-Methylenetetrahydrofolate + Ammonia (R04125, EC 2.1.2.10). Catalysed by glycine cleavage system T protein (aminomethyltransferase): gcvT (GCM10025877_03740).
3. Dihydrolipoylprotein => Lipoylprotein. Dihydrolipoylprotein + NAD+ <=> Lipoylprotein + NADH + H+ (R03815, EC 1.8.1.4). Catalysed by dihydrolipoyl dehydrogenase: pdhD.
4. From the substrate of step 2: Glycine + Tetrahydrofolate => Ammonia + 5,10-Methylenetetrahydrofolate. Glycine + Tetrahydrofolate + NAD+ <=> 5,10-Methylenetetrahydrofolate + Ammonia + CO2 + NADH + H+ (R01221, EC 1.4.1.27). Catalysed by glycine cleavage system P protein (glycine dehydrogenase): gcvP; dihydrolipoyl dehydrogenase: pdhD; glycine cleavage system T protein (aminomethyltransferase): gcvT; glycine cleavage system H protein: gcvH (GCM10025877_03730).

## Serine biosynthesis, glycerate-3P => serine (module M00020, complete in this genome)
1. 3-Phospho-D-glycerate => 3-Phosphonooxypyruvate. 3-Phospho-D-glycerate + NAD+ <=> 3-Phosphonooxypyruvate + NADH + H+ (R01513, EC 1.1.1.95). Catalysed by D-3-phosphoglycerate dehydrogenase / 2-oxoglutarate reductase: GCM10025877_02300.
2. 3-Phosphonooxypyruvate => O-Phospho-L-serine. O-Phospho-L-serine + 2-Oxoglutarate <=> 3-Phosphonooxypyruvate + L-Glutamate (R04173, EC 2.6.1.52). Catalysed by phosphoserine aminotransferase: serC (GCM10025877_05990).
3. O-Phospho-L-serine => L-Serine. O-Phospho-L-serine + H2O <=> L-Serine + Orthophosphate (R00582, EC 3.1.3.3). Catalysed by phosphoserine phosphatase: GCM10025877_33430.

## Cysteine biosynthesis, serine => cysteine (module M00021, complete in this genome)
1. L-Serine => O-Acetyl-L-serine. L-Serine + Acetyl-CoA <=> O-Acetyl-L-serine + CoA (R00586, EC 2.3.1.30). Catalysed by serine O-acetyltransferase: GCM10025877_28270.
2. O-Acetyl-L-serine + Hydrogen sulfide => L-Cysteine. O-Acetyl-L-serine + Hydrogen sulfide <=> L-Cysteine + Acetate (R00897, EC 2.5.1.47). Catalysed by cysteine synthase: GCM10025877_28280.

## Phosphate acetyltransferase-acetate kinase pathway, acetyl-CoA => acetate (module M00579, complete in this genome)
1. Acetyl-CoA <=> Acetyl phosphate. Acetyl-CoA + Orthophosphate <=> CoA + Acetyl phosphate (R00230, EC 2.3.1.8). Catalysed by phosphate acetyltransferase: pta (GCM10025877_25940).
2. Acetyl phosphate <=> Acetate. ATP + Acetate <=> ADP + Acetyl phosphate (R00315, EC 2.7.2.1). Catalysed by acetate kinase: ackA (GCM10025877_25950).

## Reductive pentose phosphate cycle (Calvin cycle) (module M00165, partly present)
1. CO2 + D-Ribulose 1,5-bisphosphate => 3-Phospho-D-glycerate. Reaction R00024. No gene is listed for this step.
2. 3-Phospho-D-glycerate <=> 3-Phospho-D-glyceroyl phosphate. Reaction R01512 (pgk), as in step 7 of module M00001.
3. 3-Phospho-D-glyceroyl phosphate <=> D-Glyceraldehyde 3-phosphate. Reaction R01061 (gapA), as in step 6 of module M00001.
4. D-Glyceraldehyde 3-phosphate <=> Glycerone phosphate. Reaction R01015 (GCM10025877_18530, tpiA), as in step 5 of module M00001.
5. D-Glyceraldehyde 3-phosphate + Glycerone phosphate <=> D-Fructose 1,6-bisphosphate. Reaction R01068 (fba, GCM10025877_21380), as in step 4 of module M00001.
6. D-Fructose 1,6-bisphosphate => D-Fructose 6-phosphate. D-Fructose 1,6-bisphosphate + H2O <=> D-Fructose 6-phosphate + Orthophosphate (R00762, EC 3.1.3.11). Catalysed by fructose-1,6-bisphosphatase II: GCM10025877_04290, GCM10025877_04300, GCM10025877_16980.
7. D-Fructose 6-phosphate + D-Glyceraldehyde 3-phosphate <=> D-Erythrose 4-phosphate + D-Xylulose 5-phosphate. Reaction R01067 (tktA), as in step 8 of module M00004.
8. D-Erythrose 4-phosphate + Glycerone phosphate => Sedoheptulose 1,7-bisphosphate. Sedoheptulose 1,7-bisphosphate <=> Glycerone phosphate + D-Erythrose 4-phosphate (R01829, EC 4.1.2.13). Catalysed by fructose-bisphosphate aldolase, class II: fba, GCM10025877_21380.
9. From the product of step 7: D-Erythrose 4-phosphate + D-Fructose 6-phosphate <=> Sedoheptulose 7-phosphate + D-Glyceraldehyde 3-phosphate. Reaction R08575 (talA), as in step 7 of module M00004.
10. From the product of step 8: Sedoheptulose 1,7-bisphosphate => Sedoheptulose 7-phosphate. Reaction R01845. No gene is listed for this step.
11. Sedoheptulose 7-phosphate + D-Glyceraldehyde 3-phosphate <=> D-Ribose 5-phosphate + D-Xylulose 5-phosphate. Reaction R01641 (tktA), as in step 6 of module M00004.
12. D-Ribose 5-phosphate <=> D-Ribulose 5-phosphate. Reaction R01056 (GCM10025877_00880, GCM10025877_18520), as in step 5 of module M00004.
13. From the product of step 11: D-Xylulose 5-phosphate <=> D-Ribulose 5-phosphate. Reaction R01529 (GCM10025877_34410), as in step 4 of module M00004.
14. D-Ribulose 5-phosphate => D-Ribulose 1,5-bisphosphate. Reaction R01523. No gene is listed for this step.

## Reductive citrate cycle (Arnon-Buchanan cycle) (module M00173, partly present)
1. Acetyl-CoA <=> Pyruvate. Reaction R01196 or R10866. No gene is listed for this step.
2. Pyruvate => Phosphoenolpyruvate. ATP + Pyruvate + H2O <=> AMP + Phosphoenolpyruvate + Orthophosphate (R00199, EC 2.7.9.2). Catalysed by pyruvate, water dikinase: ppsA (GCM10025877_10590).
3. Phosphoenolpyruvate => Oxaloacetate. Orthophosphate + Oxaloacetate <=> H2O + Phosphoenolpyruvate + CO2 (R00345, EC 4.1.1.31). Catalysed by phosphoenolpyruvate carboxylase: ppc (GCM10025877_20530).
* Alternative to steps 2-3: Pyruvate => Oxaloacetate. ATP + Pyruvate + HCO3- <=> ADP + Orthophosphate + Oxaloacetate (R00344, EC 6.4.1.1). Catalysed by pyruvate carboxylase: GCM10025877_31310.
4. Oxaloacetate <=> (S)-Malate. Reaction R00342 (mdh), as in step 10 of module M00009.
5. (S)-Malate <=> Fumarate. Reaction R01082 (fumC), as in step 9 of module M00009.
6. Fumarate <=> Succinate. Reaction R02164 (sdhA, GCM10025877_26730, GCM10025877_26760, GCM10025877_26750), as in step 8 of module M00009.
7. Succinate <=> Succinyl-CoA. Reaction R00405 (sucD, GCM10025877_07350), as in step 7 of module M00009.
8. Succinyl-CoA <=> 2-Oxoglutarate. Reaction R01197. No gene is listed for this step.
9. 2-Oxoglutarate <=> Isocitrate. Reaction R00267 (icd), as in step 3 of module M00009.
10. Isocitrate => cis-Aconitate. Reaction R01900 (GCM10025877_00620), as in step 2 of module M00009.
11. cis-Aconitate => Citrate. Reaction R01325 (GCM10025877_00620), as in step 2 of module M00009.
12. Citrate => (3S)-Citryl-CoA. Reaction R01322. No gene is listed for this step.
13. (3S)-Citryl-CoA => Oxaloacetate + Acetyl-CoA. Reaction R00354. No gene is listed for this step.

## Semi-phosphorylative Entner-Doudoroff pathway, gluconate => glycerate-3P (module M00308, partly present)
1. D-Gluconic acid => 2-Dehydro-3-deoxy-D-gluconate. Reaction R01538. No gene is listed for this step.
2. 2-Dehydro-3-deoxy-D-gluconate => 2-Dehydro-3-deoxy-6-phospho-D-gluconate. ATP + 2-Dehydro-3-deoxy-D-gluconate <=> ADP + 2-Dehydro-3-deoxy-6-phospho-D-gluconate (R01541, EC 2.7.1.45). Catalysed by 2-dehydro-3-deoxygluconokinase: GCM10025877_10240.
3. 2-Dehydro-3-deoxy-6-phospho-D-gluconate <=> D-Glyceraldehyde 3-phosphate + Pyruvate (R05605, EC 4.1.2.14). Catalysed by 2-dehydro-3-deoxyphosphogluconate aldolase / (4S)-4-hydroxy-2-oxoglutarate aldolase: eda (GCM10025877_10230).
4. D-Glyceraldehyde 3-phosphate <=> 3-Phospho-D-glyceroyl phosphate. Reaction R01061 (gapA), as in step 6 of module M00001.
5. 3-Phospho-D-glyceroyl phosphate <=> 3-Phospho-D-glycerate. Reaction R01512 (pgk), as in step 7 of module M00001.

## Further reactions
* Acetyl-CoA => Malonyl-CoA. ATP + Acetyl-CoA + HCO3- <=> ADP + Orthophosphate + Malonyl-CoA (R00742, EC 6.4.1.2). Catalysed by acetyl-CoA/propionyl-CoA/long-chain acyl-CoA carboxylase, biotin carboxylase, biotin carboxyl carrier protein: GCM10025877_26950.
* 3-Hydroxypropionyl-CoA => Propenoyl-CoA. 3-Hydroxypropionyl-CoA <=> Propenoyl-CoA + H2O (R03045, EC 4.2.1.17). Catalysed by 3-hydroxyacyl-CoA dehydrogenase / enoyl-CoA hydratase / 3-hydroxybutyryl-CoA epimerase: fadB (GCM10025877_29040).
* Propanoyl-CoA => (S)-Methylmalonyl-CoA. ATP + Propanoyl-CoA + HCO3- <=> ADP + Orthophosphate + (S)-Methylmalonyl-CoA (R01859, EC 6.4.1.3). Catalysed by propionyl-CoA carboxylase beta subunit: GCM10025877_27020; acetyl-CoA/propionyl-CoA/long-chain acyl-CoA carboxylase, biotin carboxylase, biotin carboxyl carrier protein: GCM10025877_26950.
* Crotonoyl-CoA <=> (S)-3-Hydroxybutanoyl-CoA. (S)-3-Hydroxybutanoyl-CoA <=> Crotonoyl-CoA + H2O (R03026, EC 4.2.1.150, 4.2.1.17). Catalysed by short-chain-enoyl-CoA hydratase: GCM10025877_03550; 3-hydroxyacyl-CoA dehydrogenase / enoyl-CoA hydratase / 3-hydroxybutyryl-CoA epimerase: fadB.
* (S)-3-Hydroxybutanoyl-CoA <=> Acetoacetyl-CoA. (S)-3-Hydroxybutanoyl-CoA + NAD+ <=> Acetoacetyl-CoA + NADH + H+ (R01975, EC 1.1.1.35). Catalysed by 3-hydroxyacyl-CoA dehydrogenase / enoyl-CoA hydratase / 3-hydroxybutyryl-CoA epimerase: fadB.
* Acetoacetyl-CoA <=> Acetyl-CoA. 2 Acetyl-CoA <=> CoA + Acetoacetyl-CoA (R00238, EC 2.3.1.9). Catalysed by acetyl-CoA C-acetyltransferase: atoB_1 (GCM10025877_12510), GCM10025877_23130, GCM10025877_28710, atoB_2 (GCM10025877_29050).
* Hydrogen peroxide => Oxygen. 2 Hydrogen peroxide <=> Oxygen + 2 H2O (R00009, EC 1.11.1.6). Catalysed by catalase: GCM10025877_19280.
* Glycine => L-Serine. 5,10-Methylenetetrahydrofolate + Glycine + H2O <=> Tetrahydrofolate + L-Serine (R00945, EC 2.1.2.1). Catalysed by glycine hydroxymethyltransferase: glyA (GCM10025877_06880).
* (S)-Malate <=> Pyruvate. (S)-Malate + NAD+ <=> Pyruvate + CO2 + NADH + H+ (R00214, EC 1.1.1.38). Catalysed by malate dehydrogenase (oxaloacetate-decarboxylating): GCM10025877_06630.
* Acetate => Acetyl-CoA. ATP + Acetate + CoA <=> AMP + Diphosphate + Acetyl-CoA (R00235, EC 6.2.1.1). Catalysed by acetyl-CoA synthetase: acs (GCM10025877_13870), acsA (GCM10025877_26300).
* 10-Formyltetrahydrofolate => 5,10-Methenyltetrahydrofolate. 5,10-Methenyltetrahydrofolate + H2O <=> 10-Formyltetrahydrofolate + H+ (R01655, EC 3.5.4.9). Catalysed by methylenetetrahydrofolate dehydrogenase (NADP+) / methenyltetrahydrofolate cyclohydrolase: folD (GCM10025877_06870).
* 5,10-Methenyltetrahydrofolate => 5,10-Methylenetetrahydrofolate. 5,10-Methylenetetrahydrofolate + NADP+ <=> 5,10-Methenyltetrahydrofolate + NADPH (R01220, EC 1.5.1.5). Catalysed by methylenetetrahydrofolate dehydrogenase (NADP+) / methenyltetrahydrofolate cyclohydrolase: folD.
* 5,10-Methylenetetrahydrofolate => 5-Methyltetrahydrofolate. 5-Methyltetrahydrofolate + NAD+ <=> 5,10-Methylenetetrahydrofolate + NADH + H+ (R07168, EC 1.5.1.54). Catalysed by methylenetetrahydrofolate reductase (NADH): GCM10025877_30280.
* Propanoyl-CoA => Propenoyl-CoA. Propanoyl-CoA + Oxygen <=> Propenoyl-CoA + Hydrogen peroxide (R12356, EC 1.3.3.6). Catalysed by acyl-CoA oxidase: GCM10025877_09280.
* 3-Oxopropanoate => Acetyl-CoA. 3-Oxopropanoate + CoA + NAD+ <=> Acetyl-CoA + CO2 + NADH + H+ (R00705, EC 1.2.1.18, 1.2.1.27). Catalysed by malonate-semialdehyde dehydrogenase (acetylating) / methylmalonate-semialdehyde dehydrogenase: GCM10025877_13150, GCM10025877_20870.
* 3-Oxopropanoate => Acetyl-CoA. 3-Oxopropanoate + CoA + NADP+ <=> Acetyl-CoA + CO2 + NADPH + H+ (R00706, EC 1.2.1.18). Catalysed by malonate-semialdehyde dehydrogenase (acetylating) / methylmalonate-semialdehyde dehydrogenase: GCM10025877_13150, GCM10025877_20870.
* D-Ribose 5-phosphate <=> 5-Phospho-alpha-D-ribose 1-diphosphate. ATP + D-Ribose 5-phosphate <=> AMP + 5-Phospho-alpha-D-ribose 1-diphosphate (R01049, EC 2.7.6.1). Catalysed by ribose-phosphate pyrophosphokinase: prs (GCM10025877_04940).
* Pyruvate => Acetyl-CoA. Pyruvate + CoA + NAD+ <=> Acetyl-CoA + CO2 + NADH + H+ (R00209, EC 1.2.1.104). Catalysed by pyruvate dehydrogenase E1 component: GCM10025877_32370; dihydrolipoyl dehydrogenase: pdhD; pyruvate dehydrogenase E2 component (dihydrolipoyllysine-residue acetyltransferase): GCM10025877_32520.
* Butanoyl-CoA => Crotonoyl-CoA. Butanoyl-CoA + FAD <=> FADH2 + Crotonoyl-CoA (R01175, EC 1.3.3.6). Catalysed by acyl-CoA oxidase: GCM10025877_09280.
* 2-Oxoglutarate => Succinyl-CoA. 2-Oxoglutarate + CoA + NAD+ <=> Succinyl-CoA + CO2 + NADH + H+ (R08549, EC 1.2.1.105). Catalysed by dihydrolipoyl dehydrogenase: pdhD; multifunctional 2-oxoglutarate metabolism enzyme: kgd.
* alpha-D-Glucose 6-phosphate <=> beta-D-Fructose 6-phosphate (R02740, EC 5.3.1.9). Catalysed by glucose-6-phosphate isomerase: pgi.
* L-Serine => Ammonia + Pyruvate. L-Serine <=> Pyruvate + Ammonia (R00220, EC 4.3.1.17, 4.3.1.19). Catalysed by L-serine dehydratase: sdaA (GCM10025877_09190); threonine dehydratase: GCM10025877_04490.
* D-Gluconic acid => 6-Phospho-D-gluconate. ATP + D-Gluconic acid <=> ADP + 6-Phospho-D-gluconate (R01737, EC 2.7.1.12). Catalysed by gluconokinase: aroK_2 (GCM10025877_09450).
* Formaldehyde => Formate. S-(Hydroxymethyl)glutathione + NAD+ <=> S-Formylglutathione + NADH + H+ (R06983, EC 1.1.1.284). Catalysed by S-(hydroxymethyl)glutathione dehydrogenase / alcohol dehydrogenase: GCM10025877_24500.
* D-Glucono-1,5-lactone => D-Gluconic acid. D-Glucono-1,5-lactone + H2O <=> D-Gluconic acid (R01519, EC 3.1.1.17). Catalysed by gluconolactonase: GCM10025877_18580.

## Modules complete in this genome
* Serine biosynthesis, glycerate-3P => serine (M00020)
* Cysteine biosynthesis, serine => cysteine (M00021)
* Citrate cycle, first carbon oxidation, oxaloacetate => 2-oxoglutarate (M00010)
* Citrate cycle, second carbon oxidation, 2-oxoglutarate => oxaloacetate (M00011)
* Glyoxylate cycle (M00012)
* Glycolysis, core module involving three-carbon compounds (M00002)
* Pentose phosphate pathway (Pentose phosphate cycle) (M00004)
* PRPP biosynthesis, ribose-5P => PRPP (M00005)
* Pentose phosphate pathway, oxidative phase, glucose-6P => ribulose-5P (M00006)
* Glycolysis (Embden-Meyerhof pathway), glucose => pyruvate (M00001)
* Pentose phosphate pathway, non-oxidative phase, fructose-6P => ribose-5P (M00007)
* Citrate cycle (TCA cycle, Krebs cycle) (M00009)
* Glycine cleavage system (M00621)
* Phosphate acetyltransferase-acetate kinase pathway, acetyl-CoA => acetate (M00579)
* CAM (Crassulacean acid metabolism), dark (M00168)
* Pyruvate oxidation, pyruvate => acetyl-CoA (M00307)
* Methylcitrate cycle (M00982)
